Transport in Parasphaerochaeta coccoides DSM 17374
Subsystem of KBase model GCF_000208385.1, a genome-scale metabolic model of Parasphaerochaeta coccoides DSM 17374. It holds 44 reactions and 28 genes.
The model file names no subsystems; reactions are grouped by the subsystem or pathway that their identifiers have in BiGG, VMH, KEGG or MetaCyc, so a group may be only a fragment of its pathway.

1. L-methionine R-oxide transport via ABC system (rxn05614_c0)
   H2O [cytosol] + ATP [cytosol] + L-methionine R-oxide [extracellular space] => ADP [cytosol] + Phosphate [cytosol] + H+ [cytosol] + L-methionine R-oxide [cytosol]
   Genes: SPICO_RS01125 and SPICO_RS01120

2. Lead (Pb+2) ABC transporter (rxn10344_c0)
   H2O [cytosol] + ATP [cytosol] + Pb [cytosol] => ADP [cytosol] + Phosphate [cytosol] + H+ [cytosol] + Pb [extracellular space]
   Genes: SPICO_RS01855 and SPICO_RS03440

3. oligopeptide-transporting ATPase (rxn05542_c0), EC 3.6.3.23, 3.A.1.5.-
   H2O [cytosol] + ATP [cytosol] + L-alanylglycine [extracellular space] => ADP [cytosol] + Phosphate [cytosol] + H+ [cytosol] + L-alanylglycine [cytosol]
   Genes: SPICO_RS06145 or SPICO_RS06135 or SPICO_RS06140 or SPICO_RS06155

4. Dipeptide transport via ABC system (ala-thr) (rxn05545_c0), EC 3.A.1.5.-
   H2O [cytosol] + ATP [cytosol] + ala-L-Thr-L [extracellular space] => ADP [cytosol] + Phosphate [cytosol] + H+ [cytosol] + ala-L-Thr-L [cytosol]
   Genes: SPICO_RS06145 or SPICO_RS06135 or SPICO_RS06140 or SPICO_RS06155

5. phosphate ABC transporter permease protein (rxn11268_c0)
   PPi [cytosol] + H+ [cytosol] => PPi [extracellular space] + H+ [extracellular space]
   Genes: SPICO_RS00815

6. Dipeptide transport via ABC system (ala-glu) (rxn05541_c0), EC 3.A.1.5.-
   H2O [cytosol] + ATP [cytosol] + ala-L-glu-L [extracellular space] => ADP [cytosol] + Phosphate [cytosol] + H+ [cytosol] + ala-L-glu-L [cytosol]
   Genes: SPICO_RS06145 or SPICO_RS06135 or SPICO_RS06140 or SPICO_RS06155

7. salicin transport via PEP:Pyr PTS (rxn05647_c0)
   Phosphoenolpyruvate [cytosol] + Salicin [extracellular space] <=> Pyruvate [cytosol] + Salicin-6P [cytosol]
   Genes: SPICO_RS08590 and SPICO_RS07695

8. Branched chain amino acid:H+ symporter (Leucine) (rxn05243_c0)
   H+ [extracellular space] + L-Leucine [extracellular space] <=> H+ [cytosol] + L-Leucine [cytosol]
   Genes: SPICO_RS07790 or SPICO_RS03970

9. oligopeptide-transporting ATPase (rxn05539_c0), EC 3.6.3.23, 3.A.1.5.-
   H2O [cytosol] + ATP [cytosol] + Cys-Gly [extracellular space] => ADP [cytosol] + Phosphate [cytosol] + H+ [cytosol] + Cys-Gly [cytosol]
   Genes: SPICO_RS06145 or SPICO_RS06135 or SPICO_RS06140 or SPICO_RS06155

10. oligopeptide-transporting ATPase (rxn05535_c0), EC 3.6.3.23, 3.A.1.5.-
   H2O [cytosol] + ATP [cytosol] + Gly-Met [extracellular space] => ADP [cytosol] + Phosphate [cytosol] + H+ [cytosol] + Gly-Met [cytosol]
   Genes: SPICO_RS06145 or SPICO_RS06135 or SPICO_RS06140 or SPICO_RS06155

11. oligopeptide-transporting ATPase (rxn05533_c0), EC 3.6.3.23, 3.A.1.5.-
   H2O [cytosol] + ATP [cytosol] + ala-L-asp-L [extracellular space] => ADP [cytosol] + Phosphate [cytosol] + H+ [cytosol] + ala-L-asp-L [cytosol]
   Genes: SPICO_RS06145 or SPICO_RS06135 or SPICO_RS06140 or SPICO_RS06155

12. Branched chain amino acid:H+ symporter (Isoleucine) (rxn05244_c0)
   H+ [extracellular space] + L-Isoleucine [extracellular space] <=> H+ [cytosol] + L-Isoleucine [cytosol]
   Genes: SPICO_RS07790 or SPICO_RS03970

13. Gly-Phe ABC transporters (rxn12850_c0), EC 3.A.1.5.-
   H2O [cytosol] + ATP [cytosol] + Gly-Phe [extracellular space] => ADP [cytosol] + Phosphate [cytosol] + H+ [cytosol] + Gly-Phe [cytosol]
   Genes: SPICO_RS06145 or SPICO_RS06135 or SPICO_RS06140 or SPICO_RS06155

14. Gly-Cys ABC transporters (rxn12848_c0), EC 3.A.1.5.-
   H2O [cytosol] + ATP [cytosol] + Gly-Cys [extracellular space] => ADP [cytosol] + Phosphate [cytosol] + H+ [cytosol] + Gly-Cys [cytosol]
   Genes: SPICO_RS06145 or SPICO_RS06135 or SPICO_RS06140 or SPICO_RS06155

15. oligopeptide-transporting ATPase (rxn05547_c0), EC 3.6.3.23, 3.A.1.5.-
   H2O [cytosol] + ATP [cytosol] + Gly-Gln [extracellular space] => ADP [cytosol] + Phosphate [cytosol] + H+ [cytosol] + Gly-Gln [cytosol]
   Genes: SPICO_RS06145 or SPICO_RS06135 or SPICO_RS06140 or SPICO_RS06155

16. Mg2+-importing ATPase (rxn10571_c0), EC 3.6.3.2, 7.2.2.m
   H2O [cytosol] + ATP [cytosol] + Mg [extracellular space] => ADP [cytosol] + Phosphate [cytosol] + H+ [cytosol] + Mg [cytosol]

17. monosaccharide-transporting ATPase (rxn05549_c0), EC 3.6.3.17
   H2O [cytosol] + ATP [cytosol] + Thyminose [extracellular space] => ADP [cytosol] + Phosphate [cytosol] + H+ [cytosol] + Thyminose [cytosol]
   Genes: SPICO_RS08530 and SPICO_RS08455 and SPICO_RS00400 and SPICO_RS09240 and SPICO_RS05325 and SPICO_RS08310 and SPICO_RS08395 and SPICO_RS09245 and SPICO_RS06440 and SPICO_RS08305 and SPICO_RS08300

18. Inorganic phosphate transporter (rxn05312_c0), EC 2.A.20.-.-
   Phosphate [cytosol] + H+ [cytosol] => Phosphate [extracellular space] + H+ [extracellular space]
   Genes: SPICO_RS00815

19. Gly-Try ABC transporters (rxn12851_c0), EC 3.A.1.5.-
   H2O [cytosol] + ATP [cytosol] + Gly-Tyr [extracellular space] => ADP [cytosol] + Phosphate [cytosol] + H+ [cytosol] + Gly-Tyr [cytosol]
   Genes: SPICO_RS06145 or SPICO_RS06135 or SPICO_RS06140 or SPICO_RS06155

20. L-methionine S-oxide transport via ABC system (rxn05613_c0)
   H2O [cytosol] + ATP [cytosol] + L-Methionine S-oxide [extracellular space] => ADP [cytosol] + Phosphate [cytosol] + H+ [cytosol] + L-Methionine S-oxide [cytosol]
   Genes: SPICO_RS01125 and SPICO_RS01120

21. oligopeptide-transporting ATPase (rxn05544_c0), EC 3.6.3.23, 3.A.1.5.-
   H2O [cytosol] + ATP [cytosol] + Ala-Leu [extracellular space] => ADP [cytosol] + Phosphate [cytosol] + H+ [cytosol] + Ala-Leu [cytosol]
   Genes: SPICO_RS06145 or SPICO_RS06135 or SPICO_RS06140 or SPICO_RS06155

22. nitrate-transporting ATPase (rxn05171_c0), EC 3.6.3.26, 7.3.2.e
   H2O [cytosol] + ATP [cytosol] + Nitrate [extracellular space] => ADP [cytosol] + Phosphate [cytosol] + H+ [cytosol] + Nitrate [cytosol]
   Genes: SPICO_RS01745

23. oligopeptide-transporting ATPase (rxn05537_c0), EC 3.6.3.23
   H2O [cytosol] + ATP [cytosol] + gly-asp-L [extracellular space] => ADP [cytosol] + Phosphate [cytosol] + H+ [cytosol] + gly-asp-L [cytosol]
   Genes: SPICO_RS06145 or SPICO_RS06135 or SPICO_RS06140 or SPICO_RS06155

24. Hypoxanthine ion-coupled transport (rxn05201_c0)
   H+ [extracellular space] + HYXN [extracellular space] <=> H+ [cytosol] + HYXN [cytosol]
   Genes: SPICO_RS04750

25. Dipeptide transport via ABC system (gly-pro-L) (rxn05538_c0), EC 3.A.1.5.-
   H2O [cytosol] + ATP [cytosol] + gly-pro-L [extracellular space] => ADP [cytosol] + Phosphate [cytosol] + H+ [cytosol] + gly-pro-L [cytosol]
   Genes: SPICO_RS06145 or SPICO_RS06135 or SPICO_RS06140 or SPICO_RS06155

26. D-ribose transport out via ABC system (rxn05644_c0), EC 3.A.1.2.-
   H2O [cytosol] + ATP [cytosol] + D-Ribose [cytosol] => ADP [cytosol] + Phosphate [cytosol] + H+ [cytosol] + D-Ribose [extracellular space]
   Genes: SPICO_RS06440 and SPICO_RS08530 and SPICO_RS00400 and SPICO_RS09240 and SPICO_RS05325 and SPICO_RS08310 and SPICO_RS08395 and SPICO_RS09245 and SPICO_RS08455 and SPICO_RS08305 and SPICO_RS08300

27. Gly-Leu ABC transporters (rxn12849_c0), EC 3.A.1.5.-
   H2O [cytosol] + ATP [cytosol] + Gly-Leu [extracellular space] => ADP [cytosol] + Phosphate [cytosol] + H+ [cytosol] + Gly-Leu [cytosol]
   Genes: SPICO_RS06145 or SPICO_RS06135 or SPICO_RS06140 or SPICO_RS06155

28. Biotin ABC transporter (rxn05223_c0)
   H2O [cytosol] + ATP [cytosol] + BIOT [extracellular space] => ADP [cytosol] + Phosphate [cytosol] + H+ [cytosol] + BIOT [cytosol]
   Genes: SPICO_RS05190

29. O2 transport via diffusion (rxn05468_c0)
   O2 [extracellular space] <=> O2 [cytosol]

30. Dipeptide transport via ABC system (gly-glu) (rxn05534_c0)
   H2O [cytosol] + ATP [cytosol] + gly-glu-L [extracellular space] => ADP [cytosol] + Phosphate [cytosol] + H+ [cytosol] + gly-glu-L [cytosol]
   Genes: SPICO_RS06145 or SPICO_RS06135 or SPICO_RS06140 or SPICO_RS06155

31. L-valine transport in via proton symport (rxn05669_c0)
   H+ [extracellular space] + L-Valine [extracellular space] <=> H+ [cytosol] + L-Valine [cytosol]
   Genes: SPICO_RS07790 or SPICO_RS03970

32. oligopeptide-transporting ATPase (rxn05540_c0), EC 3.6.3.23, 3.A.1.5.-
   H2O [cytosol] + ATP [cytosol] + Ala-Gln [extracellular space] => ADP [cytosol] + Phosphate [cytosol] + H+ [cytosol] + Ala-Gln [cytosol]
   Genes: SPICO_RS06145 or SPICO_RS06135 or SPICO_RS06140 or SPICO_RS06155

33. Uracil permease (rxn05197_c0), EC 2.A.40.-.-
   H+ [extracellular space] + Uracil [extracellular space] <=> H+ [cytosol] + Uracil [cytosol]
   Genes: SPICO_RS08190

34. Dipeptide transport via ABC system (met-ala) (rxn05536_c0), EC 3.A.1.5.-
   H2O [cytosol] + ATP [cytosol] + met-L-ala-L [extracellular space] => ADP [cytosol] + Phosphate [cytosol] + H+ [cytosol] + met-L-ala-L [cytosol]
   Genes: SPICO_RS06145 or SPICO_RS06135 or SPICO_RS06140 or SPICO_RS06155

35. Dipeptide transport via ABC system (gly-asn) (rxn05546_c0), EC 3.A.1.5.-
   H2O [cytosol] + ATP [cytosol] + gly-asn-L [extracellular space] => ADP [cytosol] + Phosphate [cytosol] + H+ [cytosol] + gly-asn-L [cytosol]
   Genes: SPICO_RS06145 or SPICO_RS06135 or SPICO_RS06140 or SPICO_RS06155

36. oligopeptide-transporting ATPase (rxn05543_c0), EC 3.6.3.23, 3.A.1.5.-
   H2O [cytosol] + ATP [cytosol] + Ala-His [extracellular space] => ADP [cytosol] + Phosphate [cytosol] + H+ [cytosol] + Ala-His [cytosol]
   Genes: SPICO_RS06145 or SPICO_RS06135 or SPICO_RS06140 or SPICO_RS06155

37. CO2 transporter via diffusion (rxn05467_c0)
   CO2 [extracellular space] <=> CO2 [cytosol]

38. cobalt transport in/out via permease (no H+) (rxn10474_c0)
   Co2+ [extracellular space] => Co2+ [cytosol]

39. Ammonia transport via diffusion (rxn05466_c0)
   NH3 [extracellular space] => NH3 [cytosol]

40. sulfate transport in via proton symport (rxn05651_c0), EC 2.A.53.-.-
   Sulfate [extracellular space] + H+ [extracellular space] => Sulfate [cytosol] + H+ [cytosol]

41. ZN2t4 (rxn05315_c0)
   Zn2+ [extracellular space] + H+ [cytosol] + K+ [cytosol] => Zn2+ [cytosol] + H+ [extracellular space] + K+ [extracellular space]

42. chlorideion transport out via diffusion (rxn10473_c0)
   Cl- [extracellular space] => Cl- [cytosol]

43. Copper transport via ABC system (rxn10481_c0)
   H2O [cytosol] + ATP [cytosol] + Cu2+ [extracellular space] => ADP [cytosol] + Phosphate [cytosol] + Cu2+ [cytosol] + H+ [cytosol]
   Genes: SPICO_RS01855 and SPICO_RS03440

44. Copper-transporting ATPase (rxn05528_c0), EC 3.6.3.-, 3.6.3.4, 3.A.3.-.-
   H2O [cytosol] + ATP [cytosol] + Cu2+ [cytosol] => ADP [cytosol] + Phosphate [cytosol] + Cu2+ [extracellular space] + H+ [cytosol]
   Genes: SPICO_RS03440 and SPICO_RS01855

Genes: SPICO_RS01125, SPICO_RS01120, SPICO_RS01855, SPICO_RS03440, SPICO_RS06145, SPICO_RS06135, SPICO_RS06140, SPICO_RS06155, SPICO_RS00815, SPICO_RS08590, SPICO_RS07695, SPICO_RS07790, SPICO_RS03970, SPICO_RS08530, SPICO_RS08455, SPICO_RS00400, SPICO_RS09240, SPICO_RS05325, SPICO_RS08310, SPICO_RS08395, SPICO_RS09245, SPICO_RS06440, SPICO_RS08305, SPICO_RS08300, SPICO_RS01745, SPICO_RS04750, SPICO_RS05190, SPICO_RS08190